One subsystem of filtered-Reactions.tbl (DriesClose/Validation-PaRMMoSaHN), a genome-scale metabolic model of an organism or community that the file does not name: 19 reactions and 1 gene.

1. Succinyl-CoA:acetyl-CoA C-acyltransferase, EC 2.3.1.9, 2.3.1.16
   CoA + 3-Oxoadipyl-CoA → Acetyl-CoA + Succinyl-CoA  (cytosol)
   Genes: OCPOBL_18985

2. acetyl-CoA:propanoyl-CoA 2-C-acetyltransferase, EC 2.3.1.9, 2.3.1.16
   Acetyl-CoA + Propionyl-CoA ⇌ CoA + 2-Methylacetoacetyl-CoA  (cytosol)
   Genes: OCPOBL_18985

3. butanoyl-CoA:acetyl-CoA C-butanoyltransferase, EC 2.3.1.9, 2.3.1.16
   Acetyl-CoA + Butyryl-CoA ⇌ CoA + 3-Oxohexanoyl-CoA  (cytosol)
   Genes: OCPOBL_18985

4. Octanoyl-CoA:acetyl-CoA C-acyltransferase, EC 2.3.1.9, 2.3.1.16
   Acetyl-CoA + Octanoyl-CoA ⇌ CoA + 3-Oxodecanoyl-CoA  (cytosol)
   Genes: OCPOBL_18985

5. myristoyl-CoA:acetylCoA C-myristoyltransferase, EC 2.3.1.9, 2.3.1.16
   Acetyl-CoA + Myristoyl-CoA ⇌ CoA + 3-Oxopalmitoyl-CoA  (cytosol)
   Genes: OCPOBL_18985

6. Decanoyl-CoA:acetyl-CoA C-acyltransferase, EC 2.3.1.9, 2.3.1.16
   Acetyl-CoA + Decanoyl-CoA ⇌ CoA + 3-Oxododecanoyl-CoA  (cytosol)
   Genes: OCPOBL_18985

7. Hexanoyl-CoA:acetyl-CoA C-acyltransferase, EC 2.3.1.9, 2.3.1.16
   Acetyl-CoA + Hexanoyl-CoA ⇌ CoA + 3-Oxooctanoyl-CoA  (cytosol)
   Genes: OCPOBL_18985

8. rxn03796, EC 2.3.1.9, 2.3.1.16
   CoA + Benzoyl acetyl-CoA ⇌ H+ + Acetyl-CoA + Benzoyl-CoA  (cytosol)
   Genes: OCPOBL_18985

9. Acyl-CoA:acetyl-CoA C-acyltransferase, EC 2.3.1.9, 2.3.1.16
   Acetyl-CoA + Acyl-CoA ⇌ CoA + 3-Oxoacyl-CoA  (cytosol)
   Genes: OCPOBL_18985

10. Lauroyl-CoA:acetyl-CoA C-acyltransferase, EC 2.3.1.9, 2.3.1.16
   Acetyl-CoA + Lauroyl-CoA ⇌ CoA + 3-Oxotetradecanoyl-CoA  (cytosol)
   Genes: OCPOBL_18985

11. rxn07681, EC 2.3.1.9, 2.3.1.16
   Acetyl-CoA + OPC6-CoA ⇌ CoA + 3-Oxo-OPC8-CoA  (cytosol)
   Genes: OCPOBL_18985

12. rxn07685, EC 2.3.1.9, 2.3.1.16
   Acetyl-CoA + OPC4-CoA ⇌ CoA + 3-Oxo-OPC6-CoA  (cytosol)
   Genes: OCPOBL_18985

13. rxn07689, EC 2.3.1.9, 2.3.1.16
   Acetyl-CoA + (+)-7-Isojasmonic acid CoA ⇌ CoA + 3-Oxo-OPC4-CoA  (cytosol)
   Genes: OCPOBL_18985

14. rxn07727, EC 2.3.1.9, 2.3.1.16
   Acetyl-CoA + (4Z,7Z,10Z,13Z,16Z,19Z)-Docosahexaenoyl-CoA ⇌ CoA + (6Z,9Z,12Z,15Z,18Z,21Z)-3-Oxotetracosahexa-6,9,12,15,18,21-enoyl-CoA  (cytosol)
   Genes: OCPOBL_18985

15. rxn07743, EC 2.3.1.9, 2.3.1.16
   Acetyl-CoA + (4Z,7Z,10Z,13Z,16Z)-Docosapentaenoyl-CoA ⇌ CoA + (6Z,9Z,12Z,15Z,18Z)-3-Oxotetracosapenta-6,9,12,15,18-enoyl-CoA  (cytosol)
   Genes: OCPOBL_18985

16. 7-methyl-3-oxo-6-octenoyl-CoA:acetyl-CoA C-acyltransferase, EC 2.3.1.9, 2.3.1.16
   CoA + 7-Methyl-3-oxo-6-octenoyl-CoA ⇌ Acetyl-CoA + 5-Methylhex-4-enoyl-CoA  (cytosol)
   Genes: OCPOBL_18985

17. 3-methylcrotonyl-CoA:acetyl-CoA C-acyltransferase, EC 2.3.1.9, 2.3.1.16
   CoA + 5-Methyl-3-oxo-4-hexenoyl-CoA ⇌ H+ + Acetyl-CoA + Dimethylacryloyl-CoA  (cytosol)
   Genes: OCPOBL_18985

18. acetyl-CoA C-acyltransferase, putative / 3-ketoacyl-CoA thiolase, putative, EC 2.3.1.9, 2.3.1.16
   CoA + 3alpha,7alpha-Dihydroxy-5beta-24-oxocholestanoyl-CoA → Propionyl-CoA + Chenodeoxyglycocholoyl-CoA  (cytosol)
   Genes: OCPOBL_18985

19. 3-ketoacyl-CoA thiolase, EC 2.3.1.9, 2.3.1.16
   CoA + 3-Oxostearoyl-CoA → H+ + Acetyl-CoA + Palmitoyl-CoA  (cytosol)
   Genes: OCPOBL_18985

Subsystem: 4-ethylphenol degradation (anaerobic)